B_adolescentis (behzadk/ParaGEM): Histidine metabolism
Organism: an organism or community that the file does not name
10 reactions and 9 genes.
The model file names no subsystems; reactions are grouped by the subsystem or pathway that their identifiers have in BiGG, VMH, KEGG or MetaCyc, so a group may be only a fragment of its pathway.

- ATP + Alpha-D-Ribose 5-phosphate <-> AMP + H+ + 5-Phospho-alpha-D-ribose 1-diphosphate in the cytosol. Phosphoribosylpyrophosphate synthetase (EC 2.7.6.1), encoded by BAF39679_1.
- ATP + 5-Phospho-alpha-D-ribose 1-diphosphate -> Diphosphate + 1-(5-Phosphoribosyl)-ATP in the cytosol. ATP phosphoribosyltransferase (EC 2.4.2.17), encoded by BAF39576_1.
- H2O + 1-(5-Phosphoribosyl)-ATP -> H+ + Diphosphate + 1-(5-Phosphoribosyl)-AMP in the cytosol. Phosphoribosyl-ATP pyrophosphatase (EC 3.6.1.31), encoded by BAF39575_1.
- H2O + 1-(5-Phosphoribosyl)-AMP -> 1-(5-Phosphoribosyl)-5-[(5-phosphoribosylamino)methylideneamino]imidazole-4-carboxamide in the cytosol. Phosphoribosyl-AMP cyclohydrolase (EC 3.5.4.19), encoded by BAF39569_1.
- 1-(5-Phosphoribosyl)-5-[(5-phosphoribosylamino)methylideneamino]imidazole-4-carboxamide <-> 5-[(5-phospho-1-deoxyribulos-1-ylamino)methylideneamino]-1-(5-phosphoribosyl)imidazole-4-carboxamide in the cytosol. 1-(5-phosphoribosyl)-5-[(5-phosphoribosylamino)methylideneamino)imidazole-4-carboxamide isomerase (EC 5.3.1.16), encoded by BAF39905_1.
- L-Glutamine + 5-[(5-phospho-1-deoxyribulos-1-ylamino)methylideneamino]-1-(5-phosphoribosyl)imidazole-4-carboxamide -> 5-Amino-1-(5-Phospho-D-ribosyl)imidazole-4-carboxamide + D-erythro-1-(Imidazol-4-yl)glycerol 3-phosphate + L-Glutamate + H+ in the cytosol. Imidazole-glycerol-3-phosphate synthase (EC 4.1.3.-), encoded by BAF39568_1.
- D-erythro-1-(Imidazol-4-yl)glycerol 3-phosphate -> H2O + 3-(Imidazol-4-yl)-2-oxopropyl phosphate in the cytosol. Imidazoleglycerol-phosphate dehydratase (EC 4.2.1.19), encoded by BAF39908_1.
- L-Glutamate + 3-(Imidazol-4-yl)-2-oxopropyl phosphate -> 2-Oxoglutarate + L-Histidinol phosphate in the cytosol. Histidinol-phosphate transaminase (EC 2.6.1.9), encoded by BAF39909_1.
- H2O + L-Histidinol phosphate -> L-Histidinol + Phosphate in the cytosol. Histidinol-phosphatase (EC 3.1.3.15), no gene assigned.
- H2O + L-Histidinol + 2 NAD+ -> 3 H+ + L-Histidine + 2 NADH in the cytosol. Histidinol dehydrogenase (EC 1.1.1.23), encoded by BAF39910_1.